Plant polysaccharide degradation in Anaerostipes caccae DSM 14662
Subsystem of AGORA 1.03 Anaerostipes caccae DSM 14662, a genome-scale metabolic model of Anaerostipes caccae DSM 14662. It holds 9 reactions and 2 genes.

- 2 Water + Kestose (2 fru, 1 glc inulin-type fructo-oligosaccharide) -> 2 D-Fructose + D-glucose in the extracellular space. Beta-2-1 fructan degradation, extracellular, no gene assigned.
- 4 Water + Kestopentaose (4 fru, 1 glc inulin-type fructo-oligosaccharide) -> 4 D-Fructose + D-glucose in the extracellular space. Beta-2-1 fructan degradation, extracellular, no gene assigned.
- 3 Water + Kestotetraose (3 fru, 1 glc inulin-type fructo-oligosaccharide) -> 3 D-Fructose + D-glucose in the extracellular space. Beta-2-1 fructan degradation, extracellular, no gene assigned.
- Water + mannotriose (beta-1,4) <-> D-Galactose + Melibiose in the cytosol. Alpha-galactosidase (EC 3.2.1.22), encoded by 411490.6.peg.1879.
- Water + Stachyose <-> D-Galactose + Raffinose in the cytosol. a-galactosidase (stachyose), encoded by 411490.6.peg.1879.
- Water + Raffinose -> D-Galactose + Sucrose in the cytosol. Raffinose galactohydrolase (EC 3.2.1, 3.2.1.22), encoded by 411490.6.peg.1879.
- Water + Sucrose -> D-Fructose + D-glucose in the cytosol. sucrose hydrolyzing enzyme (EC 2.4.1.10, 2.4.1.4, 2.4.1.9), no gene assigned.
- Water + Raffinose -> D-Fructose + Melibiose in the cytosol. raffinose hydrolyzing enzyme (EC 3.2.1.26), encoded by 411490.6.peg.568.
- Water + Melibiose -> D-Galactose + D-glucose in the cytosol. a-galactosidase (melibiose) (EC 3.2.1.22), encoded by 411490.6.peg.1879.